Reactions with no subsystem in an organism or community that the file does not name (part 1 of 2)
Subsystem of BIN_15_SEED_model (celawson87/reverseEcology), a genome-scale metabolic model of an organism or community that the file does not name. It holds 212 reactions and 149 genes.

reaction | equation | compartment | EC | gene rule | PMID
rxn12636_c0: aminopeptidase | H+ + H2O + met-L-ala-L <=> L-Methionine + L-Alanine | cytosol_0 | - | (kb|g.261670.CDS.514 or kb|g.261670.CDS.262) or kb|g.261670.CDS.62 | -
rxn12644_c0: aminopeptidase | H2O + ala-L-Thr-L <=> L-Threonine + L-Alanine | cytosol_0 | - | (kb|g.261670.CDS.514 or kb|g.261670.CDS.262) or kb|g.261670.CDS.62 | -
rxn12640_c0: aminopeptidase | H2O + ala-L-glu-L <=> L-Glutamate + L-Alanine | cytosol_0 | - | (kb|g.261670.CDS.514 or kb|g.261670.CDS.262) or kb|g.261670.CDS.62 | -
rxn12634_c0: aminopeptidase | H2O + gly-glu-L <=> L-Glutamate + Glycine | cytosol_0 | - | (kb|g.261670.CDS.514 or kb|g.261670.CDS.262) or kb|g.261670.CDS.62 | -
rxn02339_c0: 4-Hydroxy-L-glutamate:2-oxoglutarate aminotransferase | 4-Hydroxy-L-glutamate + 2-Oxoglutarate <=> 4-Hydroxy-2-oxoglutarate + L-Glutamate | cytosol_0 | 2.6.1.23 | kb|g.261670.CDS.1142 or kb|g.261670.CDS.37 or kb|g.261670.CDS.1141 or kb|g.261670.CDS.664 | -
biomass0: GramNegativeBiomass auto biomass | 0.010648 Dianteisoheptadecanoylphosphatidylglycerol + 0.00309647 FAD + 0.00309647 2-Demethylmenaquinone 8 + 0.241799 L-Isoleucine + 0.50987 Glycine + 0.010648 Diisoheptadecanoylphosphatidylethanolamine + 0.00309647 NADP + 0.427934 L-Alanine + Protein biosynthesis + 0.0761465 L-Cysteine + 0.010648 Diisoheptadecanoylphosphatidylglycerol + 0.00309647 Zn2+ + 0.0250106 core oligosaccharide lipid A + 35.5403 H2O + 0.127801 L-Methionine + 0.154519 L-Phenylalanine + 0.0166347 dGTP + 0.0250106 Peptidoglycan polymer (n subunits) + 0.120677 L-Tyrosine + 0.00309647 CoA + 0.010648 Dianteisoheptadecanoylphosphatidylethanolamine + 0.00309647 Siroheme + 0.135407 GTP + 0.00309647 Cl- + 0.00309647 5-Methyltetrahydrofolate + 0.184355 L-Proline + 0.0908319 UTP + 0.00309647 Tetrahydrofolate + 0.00309647 Cu2+ + 0.352233 L-Valine + 0.010648 Stearoylcardiolipin (B. subtilis) + 0.00309647 10-Formyltetrahydrofolate + 0.375389 L-Leucine + 0.00309647 Spermidine + 0.00309647 Mn2+ + 0.00309647 Mg + 0.200831 L-Aspartate + 0.211073 L-Threonine + 0.285438 L-Lysine + 0.00309647 Putrescine + 0.00309647 Sulfate + 0.010648 Phosphatidylglycerol dioctadecanoyl + 0.010648 Isoheptadecanoylcardiolipin (B. subtilis) + 0.0792636 L-Histidine + 0.0472019 L-Tryptophan + RNA transcription + 0.00309647 TPP + 0.200831 L-Asparagine + 0.0250106 Bactoprenyl diphosphate + 0.179456 L-Serine + 0.219088 L-Glutamine + DNA replication + 0.00309647 Riboflavin + 0.00309647 Ca2+ + 0.0166347 dCTP + 0.00309647 Fe2+ + 0.010648 Anteisoheptadecanoylcardiolipin (B. subtilis) + 0.00309647 GSH + 0.00309647 Pyridoxal phosphate + 0.00309647 NAD + 0.00309647 Calomide + 0.00309647 Menaquinone 8 + 0.015406 TTP + 0.00309647 Co2+ + 0.00309647 K+ + 0.015406 dATP + 0.00309647 Ubiquinone-8 + 40.1102 ATP + 0.00309647 fe3 + 0.00309647 ACP + 0.00309647 S-Adenosyl-L-methionine + 0.0841036 CTP + 0.010648 phosphatidylethanolamine dioctadecanoyl + 0.246697 L-Arginine + 0.00309647 Heme + 0.219088 L-Glutamate => 40 ADP + 0.0250106 Peptidoglycan polymer (n-1 subunits) + 0.00309647 Dimethylbenzimidazole + 40 H+ + 0.00309647 Cobinamide + 0.00309647 apo-ACP + Biomass + 0.484599 PPi + 39.9969 Phosphate | cytosol_0 | - | - | -
rxn10199_c0: Peptidoglycan subunit synthesis | Peptidoglycan polymer (n-1 subunits) + Undecaprenyl-diphospho-N-acetylmuramoyl--N-acetylglucosamine-L-ala-D-glu-meso-2-6-diaminopimeloyl-D-ala-D-ala <=> Bactoprenyl diphosphate + Peptidoglycan polymer (n subunits) | cytosol_0 | - | kb|g.261670.CDS.1515 | -
rxn10195_c0: Teichoic acid (glucose substituted) export | Peptidoglycan polymer (n-1 subunits) + Prenol-45n teichoic acid-glucose substituted <=> glycerol teichoic acid (n=45), linked, glucose substituted + Undecaprenylphosphate | cytosol_0 | 3.6.3.40 | kb|g.261670.CDS.84 and unknown gene | -
rxn10194_c0: Teichoic acid (unsubstituted) export | Peptidoglycan polymer (n-1 subunits) + Prenol-45n teichoic acid <=> glycerol teichoic acid (n=45), linked, unsubstituted + Undecaprenylphosphate | cytosol_0 | 3.6.3.40 | kb|g.261670.CDS.84 and unknown gene | -
rxn10196_c0: Teichoic acid (D-alanine substituted) export | Peptidoglycan polymer (n-1 subunits) + Prenol-45n teichoic acid-alanine substituted <=> glycerol teichoic acid (n=45), linked, D-ala substituted + Undecaprenylphosphate | cytosol_0 | 3.6.3.40 | kb|g.261670.CDS.84 and unknown gene | -
rxn12637_c0: aminopeptidase | gly-asp-L + H2O <=> L-Aspartate + Glycine | cytosol_0 | 3.4.13.18 | (kb|g.261670.CDS.514 or kb|g.261670.CDS.262) or kb|g.261670.CDS.62 | -
rxn12844_c0: Gly-Cys aminopeptidase | Gly-Cys + H2O <=> L-Cysteine + Glycine | cytosol_0 | 3.4.11.2 | (kb|g.261670.CDS.514 or kb|g.261670.CDS.262) or kb|g.261670.CDS.62 | -
rxn12645_c0: aminopeptidase | gly-asn-L + H2O <=> L-Asparagine + Glycine | cytosol_0 | - | (kb|g.261670.CDS.514 or kb|g.261670.CDS.262) or kb|g.261670.CDS.62 | -
rxn12845_c0: Gly-Leu aminopeptidase | Gly-Leu + H2O <=> L-Leucine + Glycine | cytosol_0 | 3.4.11.2 | (kb|g.261670.CDS.514 or kb|g.261670.CDS.262) or kb|g.261670.CDS.62 | -
rxn12641_c0: aminopeptidase | H2O + L-alanylglycine <=> L-Alanine + Glycine | cytosol_0 | 3.4.13.18 | (kb|g.261670.CDS.514 or kb|g.261670.CDS.262) or kb|g.261670.CDS.62 | -
rxn12646_c0: aminopeptidase | H2O + Gly-Gln <=> L-Glutamine + Glycine | cytosol_0 | 3.4.13.18 | (kb|g.261670.CDS.514 or kb|g.261670.CDS.262) or kb|g.261670.CDS.62 | -
rxn12846_c0: Gly-Phe aminopeptidase | Gly-Phe + H2O <=> L-Phenylalanine + Glycine | cytosol_0 | 3.4.11.2 | (kb|g.261670.CDS.514 or kb|g.261670.CDS.262) or kb|g.261670.CDS.62 | -
rxn12847_c0: Gly-Try aminopeptidase | H2O + Gly-Tyr <=> L-Tyrosine + Glycine | cytosol_0 | 3.4.11.2 | (kb|g.261670.CDS.514 or kb|g.261670.CDS.262) or kb|g.261670.CDS.62 | -
rxn12635_c0: aminopeptidase | Gly-Met + H2O <=> L-Methionine + Glycine | cytosol_0 | 3.4.13.18 | (kb|g.261670.CDS.514 or kb|g.261670.CDS.262) or kb|g.261670.CDS.62 | -
rxn09310_c0: thiazole phosphate synthesis | ATP + 1-deoxy-D-xylulose5-phosphate + L-Tyrosine + L-Cysteine => 4-Hydroxy-benzylalcohol + AMP + 4-Methyl-5--2-phosphoethyl-thiazole + L-Alanine + H2O + CO2 + PPi | cytosol_0 | - | kb|g.261670.CDS.1127 and unknown genes | -
rxn12633_c0: aminopeptidase | H2O + ala-L-asp-L <=> L-Aspartate + L-Alanine | cytosol_0 | 3.4.13.18 | (kb|g.261670.CDS.514 or kb|g.261670.CDS.262) or kb|g.261670.CDS.62 | -
rxn12642_c0: aminopeptidase | H2O + Ala-His <=> L-Histidine + L-Alanine | cytosol_0 | 3.4.13.18 | (kb|g.261670.CDS.514 or kb|g.261670.CDS.262) or kb|g.261670.CDS.62 | -
rxn12639_c0: aminopeptidase | H2O + Ala-Gln <=> L-Glutamine + L-Alanine | cytosol_0 | 3.4.13.18 | (kb|g.261670.CDS.514 or kb|g.261670.CDS.262) or kb|g.261670.CDS.62 | -
rxn00816_c0: Lactose galactohydrolase | H2O + LACT <=> D-Glucose + Galactose | cytosol_0 | 3.2.1.108 | kb|g.261670.CDS.841 or kb|g.261670.CDS.175 | -
rxn00223_c0: xylose isomerase | D-Glucose <=> D-Fructose | cytosol_0 | 5.3.1.5 | kb|g.261670.CDS.1589 | -
rxn08471_c0: FMNH2-dependent monooxygenase (sulfoacetate) | Sulfoacetate + FMNH2 + O2 => H2O + Glyoxalate + Sulfite + FMN | cytosol_0 | - | kb|g.261670.CDS.1653 | -
rxn05734_c0: aldehyde dehydrogenase (glyoxylate, NAD) | H2O + Glyoxalate + NAD <=> 2 H+ + Oxalate + NADH | cytosol_0 | - | kb|g.261670.CDS.1133 | -
rxn10304_c0: isopentadecanoyl-lipoteichoic acid synthesis (n=24), linked, glucose substituted | Isopentadecanoyllipoteichoic acid (n=24), linked, unsubstituted + 24 UDP-glucose <=> Isopentadecanoyllipoteichoic acid (n=24), linked, glucose substituted + 24 UDP | cytosol_0 | 2.4.1.52 | kb|g.261670.CDS.160 | -
rxn01923_c0: 2-Methylpropanoyl-CoA:oxygen 2,3-oxidoreductase | 2 Isobutyryl-CoA + O2 => 2 Methacrylyl-CoA + 2 H2O | cytosol_0 | 1.3.99.2 | kb|g.261670.CDS.1724 or kb|g.261670.CDS.1609 or kb|g.261670.CDS.150 or kb|g.261670.CDS.403 or kb|g.261670.CDS.552 or kb|g.261670.CDS.530 or kb|g.261670.CDS.1723 or kb|g.261670.CDS.221 | -
rxn05448_c0: 10-methyl-trans-undec-2-enoyl-ACP:NAD+ oxidoreductase (A-specific) | H+ + NADH + 10-methyl-trans-undec-2-enoyl-ACP => NAD + 10-methyl-undecanoyl-ACP | cytosol_0 | 1.3.1.0 | kb|g.261670.CDS.1017 | -
rxn05425_c0: 10-methyl-undecanoyl-ACP:malonyl-[acyl-carrier-protein] C-acyltransferase (decarboxylating) | H+ + Malonyl-acyl-carrierprotein- + 10-methyl-undecanoyl-ACP => 12-methyl-3-oxo-tridecanoyl-ACP + ACP + CO2 | cytosol_0 | 2.3.1.0 | unknown gene and kb|g.261670.CDS.1208 | -
rxn05408_c0: 2-methylpropionyl-CoA:[acyl-carrier-protein] transferase | ACP + Isobutyryl-CoA <=> CoA + isobutyryl-ACP | cytosol_0 | 2.3.1.0 | kb|g.261670.CDS.1202 | -
rxn05409_c0: 2-methylpropionyl-ACP:malonyl-[acyl-carrier-protein] C-acyltransferase (decarboxylating) | H+ + Malonyl-acyl-carrierprotein- + isobutyryl-ACP => ACP + CO2 + 4-methyl-3-oxo-pentanoyl-ACP | cytosol_0 | 2.3.1.0 | unknown gene and kb|g.261670.CDS.1208 | -
rxn05453_c0: 13-methyl-tetra-decanoyl-ACP:[acyl-carrier-protein] transferase | 13-methyl-tetra-decanoyl-ACP + CoA <=> ACP + fa3coa | cytosol_0 | 2.3.1.0 | kb|g.261670.CDS.1202 | -
rxn10217_c0: isopentadecanoyl-1-acylglycerol-3-phosphate O-acyltransferase | 1-isopentadecanoyl-sn-glycerol 3-phosphate + fa3coa => 1,2-diisopentadecanoyl-sn-glycerol 3-phosphate + CoA | cytosol_0 | 2.3.1.51 | kb|g.261670.CDS.1020 | -
rxn10223_c0: isopentadecanoyl-phosphatidate cytidylyltransferase | 1,2-diisopentadecanoyl-sn-glycerol 3-phosphate + CTP <=> PPi + CDP-1,2-diisopentadecanoylglycerol | cytosol_0 | 2.7.7.41 | kb|g.261670.CDS.786 | -
rxn10262_c0: isopentadecanoyl-CDPdiacylglycerol:sn-glycerol-3-phosphate 3-phosphatidyltransferase | Glycerol-3-phosphate + CDP-1,2-diisopentadecanoylglycerol <=> Diisopentadecanoylphosphatidylglycerophosphate + CMP | cytosol_0 | 2.7.8.5 | kb|g.261670.CDS.127 or kb|g.261670.CDS.1025 | -
rxn10208_c0: isopentadecanoyl-glycerol-3-phosphate O-acyltransferase | Glycerol-3-phosphate + fa3coa => 1-isopentadecanoyl-sn-glycerol 3-phosphate + CoA | cytosol_0 | 2.3.1.15 | kb|g.261670.CDS.1291 and kb|g.261670.CDS.508 | -
rxn05452_c0: 14-methyl-hexa-decanoyl-ACP:[acyl-carrier-protein] transferase | 14-methyl-hexa-decanoyl-ACP + CoA <=> fa12coa + ACP | cytosol_0 | 2.3.1.0 | kb|g.261670.CDS.1202 | -
rxn10215_c0: anteisoheptadecanoyl-1-acylglycerol-3-phosphate O-acyltransferase | 1-anteisoheptadecanoyl-sn-glycerol 3-phosphate + fa12coa => 1,2-dianteisoheptadecanoyl-sn-glycerol 3-phosphate + CoA | cytosol_0 | 2.3.1.51 | kb|g.261670.CDS.1020 | -
rxn10221_c0: anteisoheptadecanoyl-phosphatidate cytidylyltransferase | 1,2-dianteisoheptadecanoyl-sn-glycerol 3-phosphate + CTP <=> CDP-1,2-dianteisoheptadecanoylglycerol + PPi | cytosol_0 | 2.7.7.41 | kb|g.261670.CDS.786 | -
rxn10260_c0: anteisoheptadecanoyl-CDPdiacylglycerol:sn-glycerol-3-phosphate 3-phosphatidyltransferase | CDP-1,2-dianteisoheptadecanoylglycerol + Glycerol-3-phosphate <=> Dianteisoheptadecanoylphosphatidylglycerophosphate + CMP | cytosol_0 | 2.7.8.5 | kb|g.261670.CDS.127 or kb|g.261670.CDS.1025 | -
rxn10206_c0: anteisoheptadecanoyl-glycerol-3-phosphate O-acyltransferase | fa12coa + Glycerol-3-phosphate => 1-anteisoheptadecanoyl-sn-glycerol 3-phosphate + CoA | cytosol_0 | 2.3.1.15 | kb|g.261670.CDS.1291 and kb|g.261670.CDS.508 | -
rxn05459_c0: stearyl-ACP:[acyl-carrier-protein] transferase | Octodecanoyl-ACP + CoA <=> ACP + strcoa | cytosol_0 | 2.3.1.3 | kb|g.261670.CDS.1202 | -
rxn10213_c0: stearoyl-1-acylglycerol-3-phosphate O-acyltransferase | 1-octadecanoyl-sn-glycerol 3-phosphate + strcoa => 1,2-dioctadecanoyl-sn-glycerol 3-phosphate + CoA | cytosol_0 | 2.3.1.51 | kb|g.261670.CDS.1020 | -
rxn08311_c0: CDP-diacylglycerol synthetase (n-C18:0) | 1,2-dioctadecanoyl-sn-glycerol 3-phosphate + CTP <=> CDP-1,2-dioctadecanoylglycerol + PPi | cytosol_0 | 2.7.7.41 | kb|g.261670.CDS.786 | -
rxn09113_c0: Phosphatidylglycerol synthase (n-C18:0) | CDP-1,2-dioctadecanoylglycerol + Glycerol-3-phosphate <=> Phosphatidylglycerophosphate dioctadecanoyl + CMP | cytosol_0 | 2.7.8.5 | kb|g.261670.CDS.127 or kb|g.261670.CDS.1025 | -
rxn05383_c0: 3-methylbutanoyl-CoA:[acyl-carrier-protein] transferase | ACP + Isovaleryl-CoA <=> isovaleryl-ACP + CoA | cytosol_0 | 2.3.1.0 | kb|g.261670.CDS.1202 | -
rxn05384_c0: 3-methylbutanoyl-ACP:malonyl-[acyl-carrier-protein] C-acyltransferase (decarboxylating) | H+ + isovaleryl-ACP + Malonyl-acyl-carrierprotein- => 5-methyl-3-oxo-hexanoyl-ACP + ACP + CO2 | cytosol_0 | 2.3.1.0 | unknown gene and kb|g.261670.CDS.1208 | -
rxn05456_c0: 14-methyl-pentadecanoyl-ACP:[acyl-carrier-protein] transferase | 14-methyl-pentadecanoyl-ACP + CoA <=> ACP + fa6coa | cytosol_0 | 2.3.1.0 | kb|g.261670.CDS.1202 | -
rxn10219_c0: isohexadecanoyl-1-acylglycerol-3-phosphate O-acyltransferase | 1-isohexadecanoyl-sn-glycerol 3-phosphate + fa6coa => 1,2-diisohexadecanoyl-sn-glycerol 3-phosphate + CoA | cytosol_0 | 2.3.1.51 | kb|g.261670.CDS.1020 | -
rxn10225_c0: isohexadecanoyl-phosphatidate cytidylyltransferase | 1,2-diisohexadecanoyl-sn-glycerol 3-phosphate + CTP <=> CDP-1,2-diisohexadecanoylglycerol + PPi | cytosol_0 | 2.7.7.41 | kb|g.261670.CDS.786 | -
rxn10264_c0: isohexadecanoyl-CDPdiacylglycerol:sn-glycerol-3-phosphate 3-phosphatidyltransferase | CDP-1,2-diisohexadecanoylglycerol + Glycerol-3-phosphate <=> Diisohexadecanoylphosphatidylglycerophosphate + CMP | cytosol_0 | 2.7.8.5 | kb|g.261670.CDS.127 or kb|g.261670.CDS.1025 | -
rxn10210_c0: isohexadecanoyl-glycerol-3-phosphate O-acyltransferase | Glycerol-3-phosphate + fa6coa => 1-isohexadecanoyl-sn-glycerol 3-phosphate + CoA | cytosol_0 | 2.3.1.15 | kb|g.261670.CDS.1291 and kb|g.261670.CDS.508 | -
rxn05455_c0: 12-methyl-tridecanoyl-ACP:[acyl-carrier-protein] transferase | 12-methyl-tridecanoyl-ACP + CoA <=> ACP + fa1coa | cytosol_0 | 2.3.1.0 | kb|g.261670.CDS.1202 | -
rxn10207_c0: isotetradecanoyl-glycerol-3-phosphate O-acyltransferase | Glycerol-3-phosphate + fa1coa => 1-isotetradecanoyl-sn-glycerol 3-phosphate + CoA | cytosol_0 | 2.3.1.15 | kb|g.261670.CDS.1291 and kb|g.261670.CDS.508 | -
rxn10216_c0: isotetradecanoyl-1-acylglycerol-3-phosphate O-acyltransferase | 1-isotetradecanoyl-sn-glycerol 3-phosphate + fa1coa => CoA + 1,2-diisotetradecanoyl-sn-glycerol 3-phosphate | cytosol_0 | 2.3.1.51 | kb|g.261670.CDS.1020 | -
rxn10222_c0: isotetradecanoyl-phosphatidate cytidylyltransferase | 1,2-diisotetradecanoyl-sn-glycerol 3-phosphate + CTP <=> CDP-1,2-diisotetradecanoylglycerol + PPi | cytosol_0 | 2.7.7.41 | kb|g.261670.CDS.786 | -
rxn10261_c0: isotetradecanoyl-CDPdiacylglycerol:sn-glycerol-3-phosphate 3-phosphatidyltransferase | Glycerol-3-phosphate + CDP-1,2-diisotetradecanoylglycerol <=> Diisotetradecanoylphosphatidylglycerophosphate + CMP | cytosol_0 | 2.7.8.5 | kb|g.261670.CDS.127 or kb|g.261670.CDS.1025 | -
rxn05451_c0: 12-methyl-tetra-decanoyl-ACP:[acyl-carrier-protein] transferase | 12-methyl-tetra-decanoyl-ACP + CoA <=> ACP + fa4coa | cytosol_0 | 2.3.1.0 | kb|g.261670.CDS.1202 | -
rxn10209_c0: anteisopentadecanoyl-glycerol-3-phosphate O-acyltransferase | Glycerol-3-phosphate + fa4coa => CoA + 1-anteisopentadecanoyl-sn-glycerol 3-phosphate | cytosol_0 | 2.3.1.15 | kb|g.261670.CDS.1291 and kb|g.261670.CDS.508 | -
rxn10218_c0: anteisopentadecanoyl-1-acylglycerol-3-phosphate O-acyltransferase | fa4coa + 1-anteisopentadecanoyl-sn-glycerol 3-phosphate => 1,2-dianteisopentadecanoyl-sn-glycerol 3-phosphate + CoA | cytosol_0 | 2.3.1.51 | kb|g.261670.CDS.1020 | -
rxn10224_c0: anteisopentadecanoyl-phosphatidate cytidylyltransferase | 1,2-dianteisopentadecanoyl-sn-glycerol 3-phosphate + CTP <=> PPi + CDP-1,2-dianteisopentadecanoylglycerol | cytosol_0 | 2.7.7.41 | kb|g.261670.CDS.786 | -
rxn10263_c0: anteisopentadecanoyl-CDPdiacylglycerol:sn-glycerol-3-phosphate 3-phosphatidyltransferase | Glycerol-3-phosphate + CDP-1,2-dianteisopentadecanoylglycerol <=> Dianteisopentadecanoylphosphatidylglycerophosphate + CMP | cytosol_0 | 2.7.8.5 | kb|g.261670.CDS.127 or kb|g.261670.CDS.1025 | -
rxn05358_c0: 2-methylbutanoyl-CoA:[acyl-carrier-protein] transferase | ACP + 2-Methylbutyryl-CoA <=> 2-methylbutyryl-ACP + CoA | cytosol_0 | 2.3.1.0 | kb|g.261670.CDS.1202 | -
rxn05359_c0: 4-methyl-3-oxo-hexanoyl-ACP:malonyl-[acyl-carrier-protein] C-acyltransferase (decarboxylating) | H+ + 2-methylbutyryl-ACP + Malonyl-acyl-carrierprotein- => 4-methyl-3-oxo-hexanoyl-ACP + ACP + CO2 | cytosol_0 | 2.3.1.0 | unknown gene and kb|g.261670.CDS.1208 | -
rxn05457_c0: tetradecanoyl-ACP:[acyl-carrier-protein] transferase | CoA + Myristoyl-ACP <=> ACP + Myristoyl-CoA | cytosol_0 | 2.3.1.1 | kb|g.261670.CDS.1202 | -
rxn10203_c0: myristoyl-glycerol-3-phosphate O-acyltransferase | Myristoyl-CoA + Glycerol-3-phosphate => 1-tetradecanoyl-sn-glycerol 3-phosphate + CoA | cytosol_0 | 2.3.1.15 | kb|g.261670.CDS.1291 and kb|g.261670.CDS.508 | -
rxn10212_c0: myristoyl-1-acylglycerol-3-phosphate O-acyltransferase | 1-tetradecanoyl-sn-glycerol 3-phosphate + Myristoyl-CoA => 1,2-ditetradecanoyl-sn-glycerol 3-phosphate + CoA | cytosol_0 | 2.3.1.51 | kb|g.261670.CDS.1020 | -
rxn08307_c0: CDP-diacylglycerol synthetase (n-C14:0) | 1,2-ditetradecanoyl-sn-glycerol 3-phosphate + CTP <=> CDP-1,2-ditetradecanoylglycerol + PPi | cytosol_0 | 2.7.7.41 | kb|g.261670.CDS.786 | -
rxn09109_c0: Phosphatidylglycerol synthase (n-C14:0) | CDP-1,2-ditetradecanoylglycerol + Glycerol-3-phosphate <=> Phosphatidylglycerophosphate ditetradecanoyl + CMP | cytosol_0 | 2.7.8.5 | kb|g.261670.CDS.127 or kb|g.261670.CDS.1025 | -
rxn08084_c0: 1-tetradecanoyl-sn-glycerol 3-phosphate O-acyltransferase (n-C14:0) | 1-tetradecanoyl-sn-glycerol 3-phosphate + Myristoyl-ACP => 1,2-ditetradecanoyl-sn-glycerol 3-phosphate + ACP | cytosol_0 | 2.3.1.51 | kb|g.261670.CDS.1020 | -
rxn05454_c0: 15-methyl-hexa-decanoyl-ACP:[acyl-carrier-protein] transferase | 15-methyl-hexa-decanoyl-ACP + CoA <=> ACP + fa11coa | cytosol_0 | 2.3.1.0 | kb|g.261670.CDS.1202 | -
rxn10214_c0: isoheptadecanoyl-1-acylglycerol-3-phosphate O-acyltransferase | fa11coa + 1-isoheptadecanoyl-sn-glycerol 3-phosphate => 1,2-diisoheptadecanoyl-sn-glycerol 3-phosphate + CoA | cytosol_0 | 2.3.1.51 | kb|g.261670.CDS.1020 | -
rxn10220_c0: isoheptadecanoyl-phosphatidate cytidylyltransferase | 1,2-diisoheptadecanoyl-sn-glycerol 3-phosphate + CTP <=> CDP-1,2-diisoheptadecanoylglycerol + PPi | cytosol_0 | 2.7.7.41 | kb|g.261670.CDS.786 | -
rxn10259_c0: isoheptadecanoyl-CDPdiacylglycerol:sn-glycerol-3-phosphate 3-phosphatidyltransferase | CDP-1,2-diisoheptadecanoylglycerol + Glycerol-3-phosphate <=> Diisoheptadecanoylphosphatidylglycerophosphate + CMP | cytosol_0 | 2.7.8.5 | kb|g.261670.CDS.127 or kb|g.261670.CDS.1025 | -
rxn10205_c0: isoheptadecanoyl-glycerol-3-phosphate O-acyltransferase | Glycerol-3-phosphate + fa11coa => 1-isoheptadecanoyl-sn-glycerol 3-phosphate + CoA | cytosol_0 | 2.3.1.15 | kb|g.261670.CDS.1291 and kb|g.261670.CDS.508 | -
rxn05360_c0: 4-methyl-3-oxo-hexanoyl-ACP:NADP+ oxidoreductase | 4-methyl-3-oxo-hexanoyl-ACP + H+ + NADPH <=> NADP + 4-methyl-3-hydroxy-hexanoyl-ACP | cytosol_0 | 1.1.1.0 | kb|g.261670.CDS.390 or kb|g.261670.CDS.644 | -
rxn05385_c0: 5-methyl-3-oxo-hexanoyl-ACP:NADP+ oxidoreductase | 5-methyl-3-oxo-hexanoyl-ACP + H+ + NADPH <=> NADP + 5-methyl-3-hydroxy-hexanoyl-ACP | cytosol_0 | 1.1.1.0 | kb|g.261670.CDS.390 or kb|g.261670.CDS.644 | -
rxn05410_c0: 4-methyl-3-oxo-pentanoyl-ACP:NADP+ oxidoreductase | H+ + 4-methyl-3-oxo-pentanoyl-ACP + NADPH <=> NADP + 4-methyl-3-hydroxy-pentanoyl-ACP | cytosol_0 | 1.1.1.0 | kb|g.261670.CDS.390 or kb|g.261670.CDS.644 | -
rxn05426_c0: 12-methyl-3-oxo-tridecanoyl-ACP:NADP+ oxidoreductase | 12-methyl-3-oxo-tridecanoyl-ACP + H+ + NADPH <=> NADP + 12-methyl-3-hydroxy-tridecanoyl-ACP | cytosol_0 | 1.1.1.0 | kb|g.261670.CDS.390 or kb|g.261670.CDS.644 | -
rxn10193_c0: Poly(glycerol-phosphate) alpha-glucosyltransferase | Prenol-45n teichoic acid + 45 UDP-glucose <=> 45 UDP + Prenol-45n teichoic acid-glucose substituted | cytosol_0 | 2.4.1.52 | kb|g.261670.CDS.160 | -
rxn05460_c0: 3-Oxooctodecanoyl-ACP:malonyl-[acyl-carrier-protein] C-acyltransferase (decarboxylating) | H+ + hexadecanoyl-acp + Malonyl-acyl-carrierprotein- => ACP + CO2 + 3-Oxooctodecanoyl-ACP | cytosol_0 | 2.3.1.0 | unknown gene and kb|g.261670.CDS.1208 | -
rxn05461_c0: 3-Hydroxyoctodecanoyl-ACP:NADP+ oxidoreductase | H+ + 3-Oxooctodecanoyl-ACP + NADPH <=> NADP + 3-Hydroxyoctodecanoyl-ACP | cytosol_0 | 1.1.1.0 | kb|g.261670.CDS.390 or kb|g.261670.CDS.644 | -
rxn00558_c0: D-Glucose-6-phosphate ketol-isomerase | D-glucose-6-phosphate <=> D-fructose-6-phosphate | cytosol_0 | 5.3.1.9 | kb|g.261670.CDS.982 | -
rxn05733_c0: cysteine synthase (Thiosulfate) | H2S2O3 + trdrd + O-Acetyl-L-serine => trdox + L-Cysteine + Sulfite + Acetate | cytosol_0 | 2.5.1.47 | kb|g.261670.CDS.1521 or kb|g.261670.CDS.1666 | -
rxn05437_c0: 12-methyl-trans-tetra-dec-2-enoyl-ACP:NAD+ oxidoreductase (A-specific) | H+ + NADH + 12-methyl-trans-tetra-dec-2-enoyl-ACP => 12-methyl-tetra-decanoyl-ACP + NAD | cytosol_0 | 1.3.1.0 | kb|g.261670.CDS.1017 | -
rxn05379_c0: 12-methyl-tetra-decanoyl-ACP:malonyl-[acyl-carrier-protein] C-acyltransferase (decarboxylating) | 12-methyl-tetra-decanoyl-ACP + H+ + Malonyl-acyl-carrierprotein- => ACP + CO2 + 14-methyl-3-oxo-hexa-decanoyl-ACP | cytosol_0 | 2.3.1.0 | unknown gene and kb|g.261670.CDS.1208 | -
rxn05380_c0: 14-methyl-3-oxo-hexa-decanoyl-ACP:NADP+ oxidoreductase | H+ + 14-methyl-3-oxo-hexa-decanoyl-ACP + NADPH <=> 14-methyl-3-hydroxy-hexa-decanoyl-ACP + NADP | cytosol_0 | 1.1.1.0 | kb|g.261670.CDS.390 or kb|g.261670.CDS.644 | -
rxn10308_c0: myristoyl-lipoteichoic acid synthesis (n=24), linked, N-acetylglucosamine substituted | Myristoyllipoteichoic acid (n=24), linked, unsubstituted + 24 UDP-N-acetylglucosamine <=> 24 UDP + Myristoyllipoteichoic acid (n=24), linked, N-acetyl-D-glucosamine | cytosol_0 | 2.7.8.- | kb|g.261670.CDS.1157 | -
rxn03409_c0: Undecaprenyl-diphospho-N-acetylmuramoyl-(N-acetylglucosamine)- | ATP + NH3 + Undecaprenyl-diphospho-N-acetylmuramoyl--N-acetylglucosamine-L-ala-D-glu-meso-2-6-diaminopimeloyl-D-ala-D-ala => H+ + Phosphate + Undecaprenyl-diphospho-N-acetylmuramoyl-(N-acetylglucosamine)-L-alanyl-D-glutaminyl-meso-2,6-diaminopimeloyl-D-alanyl-D-alanine + ADP | cytosol_0 | 6.3.1.2 | kb|g.261670.CDS.1307 | -
rxn13782_c0: Protein biosynthesis | => Protein biosynthesis | cytosol_0 | - | kb|g.261670.CDS.1240 and unknown genes and kb|g.261670.CDS.348 and kb|g.261670.CDS.274 and (kb|g.261670.CDS.1019 or kb|g.261670.CDS.1277) and unknown gene and kb|g.261670.CDS.273 and kb|g.261670.CDS.272 and unknown genes and kb|g.261670.CDS.1021 and kb|g.261670.CDS.488 and (kb|g.261670.CDS.1412 or kb|g.261670.CDS.1411) and unknown gene and kb|g.261670.CDS.1688 and unknown gene and (kb|g.261670.CDS.1331 or kb|g.261670.CDS.1333 or kb|g.261670.CDS.1330) and kb|g.261670.CDS.778 and unknown gene and kb|g.261670.CDS.561 and kb|g.261670.CDS.1410 and unknown gene and (kb|g.261670.CDS.1169 or kb|g.261670.CDS.878 or kb|g.261670.CDS.621) and unknown genes and kb|g.261670.CDS.1047 and kb|g.261670.CDS.567 and kb|g.261670.CDS.1402 and unknown gene and kb|g.261670.CDS.271 and kb|g.261670.CDS.568 and unknown genes and kb|g.261670.CDS.1406 and unknown gene and kb|g.261670.CDS.1407 and kb|g.261670.CDS.634 and kb|g.261670.CDS.560 and kb|g.261670.CDS.275 and unknown genes and kb|g.261670.CDS.103 and unknown gene and kb|g.261670.CDS.350 and kb|g.261670.CDS.1006 and unknown gene and kb|g.261670.CDS.173 and unknown genes and kb|g.261670.CDS.349 and kb|g.261670.CDS.1170 and unknown gene and kb|g.261670.CDS.1046 and kb|g.261670.CDS.1050 and unknown gene and kb|g.261670.CDS.1262 and unknown gene and kb|g.261670.CDS.1694 and kb|g.261670.CDS.1641 and unknown gene and kb|g.261670.CDS.276 and unknown gene and kb|g.261670.CDS.1286 and unknown gene and kb|g.261670.CDS.562 and unknown gene and kb|g.261670.CDS.1691 and kb|g.261670.CDS.32 and kb|g.261670.CDS.1093 and kb|g.261670.CDS.278 and unknown genes and kb|g.261670.CDS.565 and kb|g.261670.CDS.1548 | -
rxn10302_c0: anteisoheptadecanoyl-lipoteichoic acid synthesis (n=24), linked, glucose substituted | 24 UDP-glucose + Anteisoheptadecanoyllipoteichoic acid (n=24), linked, unsubstituted <=> Anteisoheptadecanoyllipoteichoic acid (n=24), linked, glucose substituted + 24 UDP | cytosol_0 | 2.4.1.52 | kb|g.261670.CDS.160 | -
rxn10311_c0: anteisoheptadecanoyl-lipoteichoic acid synthesis (n=24), linked, N-acetylglucosamine substituted | 24 UDP-N-acetylglucosamine + Anteisoheptadecanoyllipoteichoic acid (n=24), linked, unsubstituted <=> 24 UDP + Anteisoheptadecanoyllipoteichoic acid (n=24), linked, N-acetyl-D-glucosamine | cytosol_0 | 2.7.8.- | kb|g.261670.CDS.1157 | -
rxn05464_c0: trans-Octodec-2-enoyl-ACP:NAD+ oxidoreductase (A-specific) | H+ + NADH + trans-Octodec-2-enoyl-ACP => Octodecanoyl-ACP + NAD | cytosol_0 | 1.3.1.0 | kb|g.261670.CDS.1017 | -
rxn13783_c0: DNA replication | => DNA replication | cytosol_0 | - | kb|g.261670.CDS.1220 and (kb|g.261670.CDS.1219 or kb|g.261670.CDS.1218 or kb|g.261670.CDS.1217) and kb|g.261670.CDS.14 and unknown genes and (kb|g.261670.CDS.1013 or kb|g.261670.CDS.685 or kb|g.261670.CDS.686) and (kb|g.261670.CDS.862 or kb|g.261670.CDS.863) and kb|g.261670.CDS.104 and kb|g.261670.CDS.486 and unknown genes and kb|g.261670.CDS.487 and unknown gene and (kb|g.261670.CDS.1188 or kb|g.261670.CDS.1191) and kb|g.261670.CDS.710 and kb|g.261670.CDS.237 and (kb|g.261670.CDS.608 or kb|g.261670.CDS.609) and unknown gene and kb|g.261670.CDS.1400 and unknown gene and kb|g.261670.CDS.626 and unknown gene | -
rxn05443_c0: 13-methyl-trans-tetra-dec-2-enoyl-ACP:NAD+ oxidoreductase (A-specific) | H+ + NADH + 13-methyl-trans-tetra-dec-2-enoyl-ACP => 13-methyl-tetra-decanoyl-ACP + NAD | cytosol_0 | 1.3.1.0 | kb|g.261670.CDS.1017 | -
rxn05404_c0: 13-methyl-tetra-decanoyl-ACP:malonyl-[acyl-carrier-protein] C-acyltransferase (decarboxylating) | 13-methyl-tetra-decanoyl-ACP + H+ + Malonyl-acyl-carrierprotein- => 15-methyl-3-oxo-hexa-decanoyl-ACP + ACP + CO2 | cytosol_0 | 2.3.1.0 | unknown gene and kb|g.261670.CDS.1208 | -
rxn05405_c0: 15-methyl-3-oxo-hexa-decanoyl-ACP:NADP+ oxidoreductase | 15-methyl-3-oxo-hexa-decanoyl-ACP + H+ + NADPH <=> NADP + 15-methyl-3-hydroxy-hexa-decanoyl-ACP | cytosol_0 | 1.1.1.0 | kb|g.261670.CDS.390 or kb|g.261670.CDS.644 | -